AGORA2 Campylobacter jejuni subsp jejuni P110B: Zeatin biosynthesis
Organism: Campylobacter jejuni subsp jejuni P110B
4 reactions and 4 genes.

1. 2-Isopentenyl-diphosphate:ATP delta2-isopentenyltransferase
   ATP + Dimethylallyl diphosphate + H+ ⇌ Isopentenyladenosine-5-triphosphate + Diphosphate  (cytosol)
   Genes: WP_002858587.1 or CJJP110B_RS0106515

2. O-Acetyl-L-serine acetate-lyase (adding N6-substituted adenine)
   O-Acetyl-L-serine + trans-Zeatin ⇌ Acetate + H+ + Lupinate  (cytosol)
   Genes: WP_002852215.1

3. 2-Isopentenyl-diphosphate:ADP delta2-isopentenyltransferase
   ADP + Dimethylallyl diphosphate + H+ ⇌ Isopnetenyladenosine-5-diphosphate + Diphosphate  (cytosol)
   Genes: CJJP110B_RS0106515 or WP_002858587.1

4. Thiazole tautomerase (TenI)
   2-[(2R,5Z)-2-Carboxy-4-methylthiazol-5(2H)-ylidene]ethyl phosphate ⇌ 4-Methyl-5-[2-(phosphonooxy)ethyl]-1,3-thiazole-2-carboxylate  (cytosol)
   Genes: 885273.3.626_3.peg